A KEGG organism pathway
Organism: Burkholderia sp. JP2-270 (Prokaryotes > Bacteria > Betaproteobacteria > Burkholderia)
The steps and any description are KEGG's general ones. This genome's genes are matched to them by orthology.

[Reactions]
* epsilon-Caprolactone => 6-Hydroxyhexanoic acid. epsilon-Caprolactone + H2O <=> 6-Hydroxyhexanoic acid (R03751, EC 3.1.1.83). Catalysed by epsilon-lactone hydrolase: DM992_06215.
* 5-Carboxy-2-pentenoyl-CoA => (3S)-3-Hydroxyadipyl-CoA. 5-Carboxy-2-pentenoyl-CoA + H2O <=> (3S)-3-Hydroxyadipyl-CoA (R06942, EC 4.2.1.17). Catalysed by enoyl-CoA hydratase: DM992_01340.
* Cyclohexyl isocyanide => N-Cyclohexylformamide. N-Cyclohexylformamide <=> Cyclohexyl isocyanide + H2O (R05771, EC 4.2.1.103). Catalysed by cyclohexyl-isocyanide hydratase: DM992_06690.
* Cyclohexane => Cyclohexanol. Cyclohexane + Oxygen + NADH + H+ <=> Cyclohexanol + NAD+ + H2O (R06945, EC 1.14.15.3). Catalysed by alkane 1-monooxygenase: DM992_16755.

This pathway is Caprolactam degradation - Burkholderia sp. JP2-270.
KEGG pathway burk00930
Class: Metabolism > Xenobiotics biodegradation and metabolism
